# Cardiolipin Biosynthesis CL(i-16:0/a-17:0/a-21:0/23:0) (SMP0422829, PW436216)

Organism: Mus musculus
Category: Metabolite Pathway / Metabolic
Propagated by homology from PW375070

## Summary
Cardiolipin (CL) is an important component of the inner mitochondrial membrane where it constitutes about 20% of the total lipid composition. It is essential for the optimal function of numerous enzymes that are involved in mitochondrial energy metabolism (Wikipedia). Cardiolipin biosynthesis occurs mainly in the mitochondria, but there also exists an alternative synthesis route for CDP-diacylglycerol that takes place in the endoplasmic reticulum. This second route may supplement this pathway. All membrane-localized enzymes are coloured dark green in the image. First, dihydroxyacetone phosphate (or glycerone phosphate) from glycolysis is used by the cytosolic enzyme glycerol-3-phosphate dehydrogenase [NAD(+)] to synthesize sn-glycerol 3-phosphate. Second, the mitochondrial outer membrane enzyme glycerol-3-phosphate acyltransferase esterifies an acyl-group to the sn-1 position of sn-glycerol 3-phosphate to form 1-acyl-sn-glycerol 3-phosphate (lysophosphatidic acid or LPA). Third, the enzyme 1-acyl-sn-glycerol-3-phosphate acyltransferase converts LPA into phosphatidic acid (PA or 1,2-diacyl-sn-glycerol 3-phosphate) by esterifying an acyl-group to the sn-2 position of the glycerol backbone. PA is then transferred to the inner mitochondrial membrane to continue cardiolipin synthesis. Fourth, magnesium-dependent phosphatidate cytidylyltransferase catalyzes the conversion of PA into CDP-diacylglycerol. Fifth, CDP-diacylglycerol--glycerol-3-phosphate 3-phosphatidyltransferase synthesizes phosphatidylglycerophosphate (PGP). Sixth, phosphatidylglycerophosphatase and protein-tyrosine phosphatase dephosphorylates PGP to form phosphatidylglycerol (PG). Last, cardiolipin synthase catalyzes the synthesis of cardiolipin by transferring a phosphatidyl group from a second CDP-diacylglycerol to PG. It requires a divalent metal cation cofactor.

## Reactions among these elements
1. Dihydroxyacetone phosphate + NADH => Glycerol 3-phosphate + NAD; catalysed by Glycerol-3-phosphate dehydrogenase [NAD(+)], cytoplasmic (Gpd1)

## Proteins
Glycerol-3-phosphate dehydrogenase [NAD(+)], cytoplasmic (Gpd1, P13707); Glycerol-3-phosphate dehydrogenase [NAD(+)], cytoplasmic (Gpd1, Q5DTS5); 1-Acyl-sn-glycerol-3-phosphate acyltransferase epsilon (Agpat5, Q9D1E8); 1-acyl-sn-glycerol-3-phosphate acyltransferase epsilon (Agpat5, Q8CGN6); Phosphatidate cytidylyltransferase 2 (Cds2, Q99L43); Phosphatidate cytidylyltransferase 2 (Cds2, Q6NSU1); CDP-diacylglycerol--glycerol-3-phosphate 3-phosphatidyltransferase, mitochondrial (Pgs1, Q8BHF7); CDP-diacylglycerol--glycerol-3-phosphate 3-phosphatidyltransferase, mitochondrial (Pgs1, Q8R4R7); Phosphatidylglycerophosphatase and protein-tyrosine phosphatase 1 (Ptpmt1, Q66GT5); Phosphatidylglycerophosphatase and protein-tyrosine phosphatase 1 (Ptpmt1, Q9D622); Glycerol-3-phosphate acyltransferase; Cardiolipin synthase

## Genes in the diagram
Gpam, Crls1

## Metabolites
Anteisoheptadecanoyl-CoA; CDP-DG(i-16:0/a-17:0); Coenzyme A; Cytidine monophosphate; Cytidine triphosphate; Dihydroxyacetone phosphate; Glycerol 3-phosphate; Hydrogen Ion; Isohexadecanoyl-CoA; NAD; NADH; PG(16:0/16:0); Phosphate; Pyrophosphate; Water

## References
PMID 3027100, PMID 3755721, PMID 3015943, PMID 1721057, PMID 16682971, PMID 16141072